One subsystem of Leifsonia xyli subsp. xyli str. CTCB07 SEED model (ModelSEED/ProjectNotebooks), a genome-scale metabolic model of Leifsonia xyli subsp. xyli str. CTCB07: 18 reactions and 12 genes.

reaction | equation | compartment | EC | gene rule | PMID
chorismate:L-glutamine aminotransferase | L-Glutamine + Chorismate <=> L-Glutamate + ADC | cytosol | 2.6.1.85 | peg.1151 or peg.704 | -
Tetrahydrofolate:L-glutamate gamma-ligase (ADP-forming) | ATP + L-Glutamate + Tetrahydrofolate => ADP + Phosphate + H+ + THF-L-glutamate | cytosol | 6.3.2.17 | peg.181 | -
7,8-dihydropteroate:L-glutamate ligase (ADP-forming) | ATP + L-Glutamate + Dihydropteroate => ADP + Phosphate + H+ + Dihydrofolate | cytosol | 6.3.2.12 | peg.181 | -
5,6,7,8-Tetrahydrofolate:NADP+ oxidoreductase | NADP + Tetrahydrofolate <=> NADPH + H+ + Dihydrofolate | cytosol | 1.5.1.3 | peg.355 | -
Dihydrofolate:NADP+ oxidoreductase | NADP + Dihydrofolate <=> NADPH + H+ + Folate | cytosol | 1.5.1.3 | peg.355 | -
4-amino-4-deoxychorismate pyruvate-lyase | ADC => Pyruvate + H+ + ABEE | cytosol | 4.1.3.38 | peg.703 or peg.957 | -
2-Amino-4-hydroxy-6-hydroxymethyl-7,8-dihydropteridine:4- | ABEE + 6-hydroxymethyl dihydropterin <=> H2O + Dihydropteroate | cytosol | 2.5.1.15 | peg.1733 | -
2-Amino-4-hydroxy-6-hydroxymethyl-7,8-dihydropteridine- | ABEE + 2-Amino-4-hydroxy-6-hydroxymethyl-7-8-dihydropteridinediphosphate => PPi + Dihydropteroate | cytosol | 2.5.1.15 | peg.1733 | -
2'-Deoxyinosine-5'-triphosphate pyrophosphohydrolase | H2O + dITP => PPi + dIMP | cytosol | 3.6.1.19 | peg.928 | -
Uridine triphosphate pyrophosphohydrolase | H2O + UTP => PPi + UMP | cytosol | 3.6.1.8 | peg.928 | -
2-Amino-4-hydroxy-6-(D-erythro-1,2,3-trihydroxypropyl)-7,8- | Dihydroneopterin <=> Glycolaldehyde + 6-hydroxymethyl dihydropterin | cytosol | 4.1.2.25 | peg.1732 | -
ATP:2-amino-4-hydroxy-6-hydroxymethyl-7,8-dihydropteridine | ATP + 6-hydroxymethyl dihydropterin <=> AMP + 2-Amino-4-hydroxy-6-hydroxymethyl-7-8-dihydropteridinediphosphate | cytosol | 2.7.6.3 | peg.1731 | -
2'-Deoxyguanosine 5'-triphosphate pyrophosphohydrolase | H2O + dGTP => PPi + dGMP | cytosol | 3.6.1.19 | peg.928 | -
5,10-Methylenetetrahydrofolate:glycine hydroxymethyltransferase | H2O + Glycine + 5-10-Methylenetetrahydrofolate <=> L-Serine + Tetrahydrofolate | cytosol | 2.1.2.1 | peg.1045 | -
XTP pyrophosphohydrolase | H2O + XTP => PPi + XMP | cytosol | 3.6.1.19 | peg.928 | -
5,10-methylenetetrahydrofolate:NADP+ oxidoreductase | NADP + 5-10-Methylenetetrahydrofolate <=> NADPH + 5-10-Methenyltetrahydrofolate | cytosol | 1.5.1.5 | peg.1044 | -
Guanosine 5'-triphosphate pyrophosphohydrolase | H2O + GTP => PPi + GMP | cytosol | 3.6.1.8 | peg.928 | -
Inosine 5'-triphosphate pyrophosphohydrolase | H2O + ITP => PPi + IMP | cytosol | 3.6.1.8 | peg.928 | -

Genes: peg.1151, peg.704, peg.928, peg.1733, peg.703, peg.957, peg.1732, peg.1045, peg.1044, peg.181, peg.355, peg.1731

Subsystem: Folate Biosynthesis